Citric acid cycle in Enterococcus faecium E8sv3
Subsystem of AGORA2 Enterococcus faecium E8sv3, a genome-scale metabolic model of Enterococcus faecium E8sv3, version 2.01. It holds 7 reactions and 6 genes.

1. Malate Dehydrogenase (MDH), EC 1.1.1.299, 1.1.1.37
   L-malate + NAD+ ⇌ H+ + NADH + Oxaloacetate  (cytosol)
   Genes: 1157443.3.1372_38.peg or 1157443.3.2261_38.peg
   Rhea 21435; KEGG R00342; MetaNetX MNXR101439

2. phosphoenolpyruvate carboxykinase (PPCKr), EC 4.1.1.49
   ATP + Oxaloacetate ⇌ ADP + CO2 + Phosphoenolpyruvate  (cytosol)
   Genes: SI5_RS05490
   MetaNetX MNXR4383

3. malic enzyme (NAD) (ME1), EC 1.1.1.38
   L-malate + NAD+ → CO2 + NADH + Pyruvate  (cytosol)
   Genes: SI5_RS06435
   MetaNetX MNXR3470

4. fumarate reductase (FRD2), EC 1.3.99.1
   Fumarate + Menaquinol 8 → Menaquinone 8 + Succinate  (cytosol)
   Genes: 1157443.3.646_22.peg
   MetaNetX MNXR26704

5. succinate dehydrogenase (SUCD1), EC 1.3.5.2
   FAD + Succinate ⇌ FADH2 + Fumarate  (cytosol)
   Genes: SI5_RS06285
   MetaNetX MNXR82874

6. fumarate reductase (FRD3), EC 1.3.99.1
   2-Demethylmenaquinol 8 + Fumarate → 2-Demethylmenaquinone 8 + Succinate  (cytosol)
   Genes: 1157443.3.646_22.peg
   MetaNetX MNXR69006

7. fumarate reductase (FRD7), EC 1.3.99.1
   Fumarate + Ubiquinol-8 → Ubiquinone-8 + Succinate  (cytosol)

Genes: 1157443.3.646_22.peg, 1157443.3.1372_38.peg, 1157443.3.2261_38.peg, SI5_RS06435, SI5_RS05490, SI5_RS06285